Histidine metabolism in Acinetobacter baumannii strain 497978.4
Subsystem of iCN718 strain model 497978.4, a genome-scale metabolic model of Acinetobacter baumannii strain 497978.4. It holds 18 reactions and 28 genes.

1. ATP phosphoribosyltransferase, EC 2.4.2.17
   ATP C10H12N5O13P3 + 5-Phospho-alpha-D-ribose 1-diphosphate → Diphosphate + 1-(5-Phosphoribosyl)-ATP  (cytosol)
   Genes: ABAYE2593 or ABAYE3132

2. Phosphoribosyl-ATP pyrophosphatase, EC 3.6.1.31
   H2O + 1-(5-Phosphoribosyl)-ATP → H+ + Diphosphate + 1-(5-Phosphoribosyl)-AMP  (cytosol)
   Genes: ABAYE3428

3. Phosphoribosyl-AMP cyclohydrolase, EC 3.5.4.19
   H2O + 1-(5-Phosphoribosyl)-AMP → 1-(5-Phosphoribosyl)-5-[(5-phosphoribosylamino)methylideneamino]imidazole-4-carboxamide  (cytosol)
   Genes: ABAYE3428

4. 1-(5-phosphoribosyl)-5-[(5-phosphoribosylamino)methylideneamino)imidazole-4-carboxamide isomerase, EC 5.3.1.16
   1-(5-Phosphoribosyl)-5-[(5-phosphoribosylamino)methylideneamino]imidazole-4-carboxamide → 5-[(5-phospho-1-deoxyribulos-1-ylamino)methylideneamino]-1-(5-phosphoribosyl)imidazole-4-carboxamide  (cytosol)
   Genes: ABAYE0250

5. Imidazole-glycerol-3-phosphate synthase, EC 2.4.2.-, 4.1.3.-, 4.3.2.
   L-Glutamine + 5-[(5-phospho-1-deoxyribulos-1-ylamino)methylideneamino]-1-(5-phosphoribosyl)imidazole-4-carboxamide → 5-Amino-1-(5-Phospho-D-ribosyl)imidazole-4-carboxamide + D-erythro-1-(Imidazol-4-yl)glycerol 3-phosphate + L-Glutamate + H+  (cytosol)
   Genes: ABAYE0243 or ABAYE0253

6. Imidazoleglycerol-phosphate dehydratase, EC 4.2.1.19
   D-erythro-1-(Imidazol-4-yl)glycerol 3-phosphate → H2O + 3-(Imidazol-4-yl)-2-oxopropyl phosphate  (cytosol)
   Genes: ABAYE0254

7. Histidinol-phosphate transaminase, EC 2.6.1.9
   L-Glutamate + 3-(Imidazol-4-yl)-2-oxopropyl phosphate → 2-Oxoglutarate + L-Histidinol phosphate  (cytosol)
   Genes: ABAYE3130

8. Histidinol-phosphatase, EC 3.1.3.15
   H2O + L-Histidinol phosphate → L-Histidinol + Phosphate  (cytosol)

9. Histidinol dehydrogenase, EC 1.1.1.23
   H2O + L-Histidinol + 2 Nicotinamide adenine dinucleotide → 3 H+ + L-Histidine + 2 Nicotinamide adenine dinucleotide - reduced  (cytosol)
   Genes: ABAYE3131

10. HnRNP arginine N methyltransferase, EC 2.1.1.-
   S-Adenosyl-L-methionine + L-Histidine → N pai Methyl L histidine C7H11N3O2 + S-Adenosyl-L-homocysteine + H+  (cytosol)
   Genes: ABAYE0624 or ABAYE2481 or ABAYE2566 or ABAYE2771 or ABAYE2871

11. Histidyl-tRNA synthetase, EC 6.1.1.21
   ATP C10H12N5O13P3 + L-Histidine + TRNA(His) → AMP C10H12N5O7P + L-Histidyl-tRNA(His) + Diphosphate  (cytosol)
   Genes: ABAYE3262

12. Histidase r, EC 4.3.1.3
   L-Histidine → Ammonium + Urocanate  (cytosol)
   Genes: ABAYE0076

13. Urocanase, EC 4.2.1.49
   H2O + Urocanate → 4-Imidazolone-5-propanoate  (cytosol)
   Genes: ABAYE0075

14. Imidazolonepropionase, EC 3.5.2, 3.5.2.7
   4-Imidazolone-5-propanoate + H2O → N-Formimidoyl-L-glutamate + H+  (cytosol)
   Genes: ABAYE0078

15. Formimidoylglutamase, EC 3.5.3.8
   N-Formimidoyl-L-glutamate + H2O + H+ → Formamide + L-Glutamate  (cytosol)
   Genes: ABAYE0079

16. Histidine decarboxylase, EC 4.1.1.22, 4.1.1.28
   2 H+ + L-Histidine ⇌ CO2 + Histamine extracellular  (cytosol)
   Genes: ABAYE1098

17. Imidazole acetaldeyde dehydrogenase, EC 1.2.1.3
   H2O + Imidazole-4-acetaldehyde + Nicotinamide adenine dinucleotide → 2 H+ + Imidazole-4-acetate + Nicotinamide adenine dinucleotide - reduced  (cytosol)
   Genes: ABAYE1028 or ABAYE1460 or ABAYE2333 or ABAYE2837

18. FBFMO
   2 Hydantoin-propionate ⇌ 2 Imidazole-4-acetate + O2  (cytosol)
   Genes: ABAYE0129 or ABAYE0435 or ABAYE2606 or ABAYE2614